One carbon pool by folate in Meiothermus ruber (strain ATCC 35948 / DSM 1279 / VKM B-1258 / 21)
Subsystem of Path2Models BMID000000142158, a genome-scale metabolic model of Meiothermus ruber (strain ATCC 35948 / DSM 1279 / VKM B-1258 / 21). It holds 14 reactions and 9 genes.
The model assigns no subsystems; reactions are grouped by the KEGG pathway of their KEGG reaction, so a group may be only a fragment of its pathway. Arrows are two-way because the pipeline did not curate directions.

1. 5,10-Methylenetetrahydrofolate:dUMP C-methyltransferase (MNXR5095_i), EC 2.1.1.45
   (6R)-5,10-methylenetetrahydrofolate + dUMP <=> dTMP + dihydrofolate(2-)  (intracellular)
   Genes: MetaCyc_GI6U_1897_MONOMER

2. 5,6,7,8-tetrahydrofolate:NADP+ oxidoreductase (MNXR1561_i), EC 1.5.1.3
   H(+) + dihydrofolate(2-) + NADPH <=> NADP(+) + (6S)-5,6,7,8-tetrahydrofolate  (intracellular)
   Genes: MetaCyc_GI6U_1898_MONOMER

3. 5,10-methylenetetrahydrofolate:NADP+ oxidoreductase (MNXR3642_i), EC 1.5.1.5
   (6R)-5,10-methylenetetrahydrofolate + NADP(+) <=> (6R)-5,10-methenyltetrahydrofolate + NADPH  (intracellular)
   Genes: MetaCyc_GI6U_2416_MONOMER

4. 5,10-Methenyltetrahydrofolate 5-hydrolase (decyclizing) (MNXR3641_i), EC 3.5.4.9, 6.3.4.3
   H2O + (6R)-5,10-methenyltetrahydrofolate <=> H(+) + 10-formyltetrahydrofolate(2-)  (intracellular)
   Genes: MetaCyc_GI6U_2416_MONOMER

5. 10-Formyltetrahydrofolate:5'-phosphoribosyl-5-amino-4-imidazolecarboxamide formyltransferase (MNXR588_i), EC 2.1.2.3
   10-formyltetrahydrofolate(2-) + 5-amino-1-(5-phospho-D-ribosyl)imidazole-4-carboxamide(2-) <=> 5-formamido-1-(5-phospho-D-ribosyl)imidazole-4-carboxamide(2-) + (6S)-5,6,7,8-tetrahydrofolate  (intracellular)
   Genes: MetaCyc_GI6U_1986_MONOMER

6. 5-Methyltetrahydrofolate:L-homocysteine S-methyltransferase (MNXR3495_i), EC 2.1.1.13, 2.1.1.14
   L-methionine zwitterion + (6S)-5,6,7,8-tetrahydrofolate <=> homocysteine zwitterion + 5-methyltetrahydrofolate(2-)  (intracellular)
   Genes: MetaCyc_GI6U_1162_MONOMER

7. 5-methyltetrahydrofolate:NAD+ oxidoreductase (MNXR3644_i), EC 1.5.1.20
   H(+) + NADH(2-) + (6R)-5,10-methylenetetrahydrofolate <=> 5-methyltetrahydrofolate(2-) + NAD(+)  (intracellular)
   Genes: MetaCyc_GI6U_491_MONOMER

8. 5-methyltetrahydrofolate:ferredoxin oxidoreductase (MNXR8683_i), EC 1.5.7.1
   2 H(+) + 2 reduced ferredoxin + (6R)-5,10-methylenetetrahydrofolate <=> 2 oxidized ferredoxin + 5-methyltetrahydrofolate(2-)  (intracellular)

9. Trimethylsulfonium:tetrahydrofolate N-methyltransferase (MNXR15078_i), EC 2.1.1.19
   H(+) + 5-methyltetrahydrofolate(2-) + dimethyl sulfide <=> trimethylsulfonium + (6S)-5,6,7,8-tetrahydrofolate  (intracellular)

10. Formate:tetrahydrofolate ligase (ADP-forming) (MNXR2319_i), EC 3.5.4.9, 6.3.4.3
   ATP + formate + (6S)-5,6,7,8-tetrahydrofolate <=> 10-formyltetrahydrofolate(2-) + ADP + phosphate  (intracellular)
   Genes: MetaCyc_GI6U_2416_MONOMER

11. 10-Formyltetrahydrofolate amidohydrolase (MNXR2317_i), EC 3.5.1.10
   H2O + 10-formyltetrahydrofolate(2-) <=> H(+) + formate + (6S)-5,6,7,8-tetrahydrofolate  (intracellular)
   Genes: MetaCyc_GI6U_328_MONOMER

12. 5,10-Methylenetetrahydrofolate:glycine hydroxymethyltransferase (MNXR2619_i), EC 2.1.2.1
   (6R)-5,10-methylenetetrahydrofolate + H2O + glycine <=> L-serine + (6S)-5,6,7,8-tetrahydrofolate  (intracellular)
   Genes: MetaCyc_GI6U_2961_MONOMER

13. 10-Formyltetrahydrofolate:5'-phosphoribosylglycinamide formyltransferase (MNXR2551_i), EC 2.1.2.2
   H(+) + N(2)-formyl-N(1)-(5-phospho-D-ribosyl)glycinamide(2-) + (6S)-5,6,7,8-tetrahydrofolate <=> 10-formyltetrahydrofolate(2-) + N(1)-(5-phospho-D-ribosyl)glycinamide(1-)  (intracellular)
   Genes: MetaCyc_GI6U_127_MONOMER

14. 5,10-methylenetetrahydrofolate:NAD+ oxidoreductase (MNXR3643_i), EC 1.5.1.15, 1.5.1.5
   (6R)-5,10-methylenetetrahydrofolate + NAD(+) <=> NADH(2-) + (6R)-5,10-methenyltetrahydrofolate  (intracellular)
   Genes: MetaCyc_GI6U_2416_MONOMER

Genes: MetaCyc_GI6U_1986_MONOMER, MetaCyc_GI6U_1162_MONOMER, MetaCyc_GI6U_491_MONOMER, MetaCyc_GI6U_1898_MONOMER, MetaCyc_GI6U_1897_MONOMER, MetaCyc_GI6U_2416_MONOMER, MetaCyc_GI6U_2961_MONOMER, MetaCyc_GI6U_328_MONOMER, MetaCyc_GI6U_127_MONOMER